Clostridium beijerincki beijerinckii NCIMB 8052 (ModelSEED/ProjectNotebooks): Porphyrin and chlorophyll metabolism
Organism: an organism or community that the file does not name
39 reactions and 28 genes.
The model file names no subsystems; reactions are grouped by the subsystem or pathway that their identifiers have in BiGG, VMH, KEGG or MetaCyc, so a group may be only a fragment of its pathway.

reaction | equation | compartment | EC | gene rule | PMID
rxn04047: precorrin-3B C17-methyltransferase | S-Adenosyl-L-methionine + Cobalt-precorrin 3 <-> H+ + S-Adenosyl-homocysteine + Cobalt-precorrin 4 | cytosol | 2.1.1.131 | peg_1248 | -
rxn07587 | Cobalt-precorrin 5B + S-Adenosyl-L-methionine <-> H+ + S-Adenosyl-homocysteine + Cobalt-precorrin 6 | cytosol | 2.1.1.195 | peg_2282 | -
rxn07589 | S-Adenosyl-L-methionine + Cobalt-precorrin 7 <-> CO2 + S-Adenosyl-homocysteine + Cobalt-precorrin 8 | cytosol | 2.1.1.196 | peg_2284 | -
rxn07588 | S-Adenosyl-L-methionine + Cobalt-precorrin 6B <-> H+ + S-Adenosyl-homocysteine + Cobalt-precorrin 7 | cytosol | 2.1.1.-, 2.1.1.132 | peg_2283 | -
rxn04048: cobalt-precorrin-4 methyltransferase | S-Adenosyl-L-methionine + Cobalt-precorrin 4 <-> S-Adenosyl-homocysteine + Cobalt-precorrin 5 | cytosol | 2.1.1.133 | peg_2286 | -
rxn02775: S-Adenosyl-L-methionine:precorrin-4 C20-methyltransferase | H+ + S-Adenosyl-L-methionine + Precorrin 2 <-> S-Adenosyl-homocysteine + Precorrin 3A | cytosol | 2.1.1.130 | peg_2285 | -
rxn03491: S-Adenosyl-L-methionine:1-precorrin-6Y C5,15-methyltransferase | 2 S-Adenosyl-L-methionine + Precorrin 6B <-> 2 H+ + CO2 + Precorrin 8 + 2 S-Adenosyl-homocysteine | cytosol | 2.1.1.132 | peg_2284 and peg_2283 | -
rxn03514: S-adenosyl-L-methionine:precorrin-4 C11 methyltransferase | S-Adenosyl-L-methionine + Precorrin 4 <-> H+ + S-Adenosyl-homocysteine + Precorrin 5 | cytosol | 2.1.1.133 | peg_2286 | -
rxn03513: S-Adenosyl-L-methionine:precorrin-3B C17-methyltransferase | S-Adenosyl-L-methionine + Precorrin 3B <-> 2 H+ + S-Adenosyl-homocysteine + Precorrin 4 | cytosol | 2.1.1.131 | peg_1248 | -
rxn02287: S-Adenosyl-L-methionine:uroporphyrin-III C-methyltransferase | 2 S-Adenosyl-L-methionine + UroporphyrinogenIII <-> 2 H+ + 2 S-Adenosyl-homocysteine + Precorrin 2 | cytosol | 2.1.1.107 | peg_1276 | -
rxn02774: S-Adenosyl-L-methionine:uroporphyrin-III C-methyltransferase | Precorrin 2 + NAD <-> H+ + NADH + Sirohydrochlorin | cytosol | 1.3.1.76 | peg_1274 and peg_1276 | -
rxn04045: sirohydrochlorin cobalt-lyase | 2 H+ + Co2+ + Sirohydrochlorin <-> Cobalt-precorrin 2 | cytosol | 4.99.1.3 | peg_2279 | -
rxn02056: S-Adenosyl-L-methionine:uroporphyrin-III C-methyltransferase | 2 H+ + Siroheme <-> Fe2+ + Sirohydrochlorin | cytosol | 4.99.1.4 | peg_1274 | -
rxn03512: Precorrin 8X 11,12-methylmutase | H+ + Precorrin 8 <-> Hydrogenobyrinate | cytosol | 5.4.1.2, 5.4.99.61 | peg_2281 | -
rxn07586 | H2O + Cobalt-precorrin 5 <-> H+ + Cobalt-precorrin 5B + Acetaldehyde | cytosol | 3.7.1.12 | peg_2287 | -
rxn04052: precorrin-8X methylmutase | Cobalt-precorrin 8 <-> Cobyrinate | cytosol | 5.4.1.2, 5.4.99.60 | peg_2281 | -
rxn06979 | Cobyrinate + 2 ATP + 2 H2O + 2 L-Glutamine <-> 2 H+ + 2 L-Glutamate + 2 ADP + Cob(II)yrinate diamide + 2 Phosphate | cytosol | 6.3.5.11 | peg_2280 | -
rxn06937: L-Glutamate:tRNA(Glu) ligase (AMP-forming) | H+ + ATP + L-Glutamate + tRNA-Glu -> L-Glutamyl-tRNA-Glu + PPi + AMP | cytosol | 6.1.1.17, 6.1.1.24 | peg_1415 | -
rxn06591: L-glutamate-semialdehyde: NADP+ | H+ + L-Glutamyl-tRNA-Glu + NADPH <-> L-Glutamate1-semialdehyde + NADP + tRNA-Glu | cytosol | 1.2.1.70 | peg_1273 | -
rxn01629: (S)-4-Amino-5-oxopentanoate 4,5-aminomutase | 5-Aminolevulinate <-> L-Glutamate1-semialdehyde | cytosol | 5.4.3.8 | peg_1278 | -
rxn03540: adenosylcobyric acid synthase (glutamine-hydrolysing) | 4 ATP + 4 H2O + Adenosyl cobyrinate diamide + 4 L-Glutamine <-> 4 H+ + 4 L-Glutamate + Adenosylcobyric acid + 4 ADP + 4 Phosphate | cytosol | 6.3.5.10 | peg_1262 | -
rxn05054: adenosylcobyric acid:(R)-1-aminopropan-2-ol ligase (ADP-forming) | ATP + 1-Aminopropan-2-ol + Adenosylcobyric acid <-> H+ + Adenosyl cobinamide + ADP + Phosphate | cytosol | 6.3.1.10 | peg_1258 | -
rxn05029: ATP:cobinamide Cobeta-adenosyltransferase | ATP + Cobinamide <-> Adenosyl cobinamide + Triphosphate | cytosol | 2.5.1.17 | peg_1253 or peg_3985 | -
rxn03535: ATP:cob(I)yrinic acid-a,c-diamide Cobeta-adenosyltransferase | ATP + Cob(I)yrinate diamide <-> Adenosyl cobyrinate diamide + Triphosphate | cytosol | 2.5.1.17 | peg_1253 or peg_3985 | -
rxn08194: cob(I)alamin adenosyltransferase | Cbl + ATP <-> Triphosphate + Calomide | cytosol | 2.5.1.17 | peg_1253 or peg_3985 | -
rxn03538: Adenosylcobalamin 5'-phosphate synthase | Adenosylcobinamide-GDP + alpha-Ribazole <-> Calomide + GMP | cytosol | 2.7.8.26 | peg_1255 | -
rxn03536: Adenosyl cobinamide kinase | ATP + Adenosyl cobinamide <-> H+ + Adenosyl cobinamide phosphate + ADP | cytosol | 2.7.1.156 | peg_1254 | -
rxn04384: adenosylcobyric acid:(R)-1-aminopropan-2-yl phosphate ligase | ATP + (R)-1-Aminopropan-2-yl phosphate + Adenosylcobyric acid <-> 2 H+ + Adenosyl cobinamide phosphate + ADP + Phosphate | cytosol | 6.3.1.10 | peg_1258 | -
rxn03537: Adenosyl cobinamide phosphate guanyltransferase | H+ + Adenosyl cobinamide phosphate + GTP <-> Adenosylcobinamide-GDP + PPi | cytosol | 2.7.7.62 | peg_1254 | -
rxn04413 | Adenosyl cobinamide + GTP <-> H+ + Adenosyl cobinamide phosphate + GDP | cytosol | 2.7.1.156 | peg_1254 | -
rxn04050: precorrin-6A reductase | H+ + NADPH + Cobalt-precorrin 6 <-> NADP + Cobalt-precorrin 6B | cytosol | 1.3.1.54 | peg_1249 | -
rxn03492: precorrin-6Y:NADP+ oxidoreductase | Precorrin 6B + NADP <-> H+ + Precorrin 6A + NADPH | cytosol | 1.3.1.54 | peg_1249 | -
rxn04385: L-threonine-O-3-phosphate carboxy-lyase | H+ + L-Threonine phosphate -> CO2 + (R)-1-Aminopropan-2-yl phosphate | cytosol | 4.1.1.81 | peg_1259 | -
rxn00029: 5-Aminolevulinate hydro-lyase(adding 5-aminolevulinate and | 2 5-Aminolevulinate -> H+ + 2 H2O + Porphobilinogen | cytosol | 4.2.1.24 | peg_1277 | -
rxn00060: Porphobilinogen ammonia-lyase (polymerizing) | H2O + 4 Porphobilinogen -> 4 NH3 + Hydroxymethylbilane | cytosol | 2.5.1.61, 4.3.1.8 | peg_1275 | -
rxn02264: Hydroxymethylbilane hydro-lyase(cyclizing) | Hydroxymethylbilane <-> UroporphyrinogenIII + H2O | cytosol | 4.2.1.75 | peg_1276 | -
rxn02897: Nicotinate-nucleotide:dimethylbenzimidazole | Nicotinate ribonucleotide + Dimethylbenzimidazole <-> H+ + alpha-Ribazole 5'-phosphate + Niacin | cytosol | 2.4.2.21 | peg_1252 | -
rxn03150: alpha-ribazole 5-phosphate phosphatase | H2O + alpha-Ribazole 5'-phosphate -> H+ + alpha-Ribazole + Phosphate | cytosol | 3.1.3.73 | peg_1257 | -
rxn00074: NADH:cob(II)alamin oxidoreductase | H+ + 2 Cbl + NAD <-> 2 Vitamin B12r + NADH | cytosol | 1.16.1.4 | peg_3964 | -

Genes: peg_2282, peg_2287, peg_2284, peg_2283, peg_2281, peg_1248, peg_2279, peg_2286, peg_1249, peg_1278, peg_1415, peg_1274, peg_1276, peg_2285, peg_2280, peg_1258, peg_1259, peg_1253, peg_3985, peg_1273, peg_1262, peg_1255, peg_1254, peg_1277, peg_1252, peg_1257, peg_3964, peg_1275